One subsystem of model (lasillje/MSC-Thermo), a genome-scale metabolic model of an organism or community that the file does not name: 12 reactions.
The model file names no subsystems; reactions are grouped by the subsystem or pathway that their identifiers have in BiGG, VMH, KEGG or MetaCyc, so a group may be only a fragment of its pathway.

1. Acetyl-CoA ACP transacylase, EC 2.3.1.-, 2.3.1.179, 2.3.1.180
   Acetyl-CoA + ACP + 20 H+ <=> Acetyl-ACP + CoA  (cytosol)

2. Beta-ketoacyl-ACP synthase, EC 2.3.1.-, 2.3.1.179, 2.3.1.180
   Acetyl-ACP + Malonyl-[acyl-carrier protein] + H2O <=> ACP + Acetoacetyl-ACP + co2tot + 20 H+  (cytosol)

3. Fatty acid biosynthesis (n-C14:0)
   Acetoacetyl-ACP + 5 Malonyl-[acyl-carrier protein] + 12 NADPH <=> 5 ACP + 5 co2tot + H2O + Myristoyl-ACP (n-C14:0ACP) + 12 NADP+ + 88 H+  (cytosol)

4. Fatty acid biosynthesis (n-C16:0)
   Acetoacetyl-ACP + 6 Malonyl-[acyl-carrier protein] + 14 NADPH <=> 6 ACP + 6 co2tot + H2O + 14 NADP+ + Palmitoyl-ACP (n-C16:0ACP) + 106 H+  (cytosol)

5. Malonyl-CoA-ACP transacylase, EC 2.3.1.-, 2.3.1.0, 2.3.1.39
   ACP + Malonyl CoA C24H33N7O19P3S + 20 H+ <=> CoA + Malonyl-[acyl-carrier protein]  (cytosol)

6. Fatty acid biosynthesis (n-C12:0)
   Acetoacetyl-ACP + 4 Malonyl-[acyl-carrier protein] + 10 NADPH => 4 ACP + 4 co2tot + Dodecanoyl-ACP (n-C12:0ACP) + H2O + 10 NADP+ + 70 H+  (cytosol)

7. Beta-ketoacyl-ACP synthase (2), EC 2.3.1.180
   Acetyl-CoA + Malonyl-[acyl-carrier protein] + H2O <=> Acetoacetyl-ACP + co2tot + CoA  (cytosol)

8. Fatty acid biosynthesis (n-C14:1)
   Acetoacetyl-ACP + 5 Malonyl-[acyl-carrier protein] + 11 NADPH => 5 ACP + 5 co2tot + H2O + 11 NADP+ + Cis-tetradec-7-enoyl-[acyl-carrier protein] (n-C14:1) + 89 H+  (cytosol)

9. Malonyl-ACP decarboxylase, EC 2.3.1, 4.1.1.87
   Malonyl-[acyl-carrier protein] + H2O <=> Acetyl-ACP + co2tot  (cytosol)

10. Fatty acid biosynthesis (n-C16:1)
   Acetoacetyl-ACP + 6 Malonyl-[acyl-carrier protein] + 13 NADPH => 6 ACP + 6 co2tot + H2O + Cis-hexadec-9-enoyl-[acyl-carrier protein] (n-C16:1) + 13 NADP+ + 107 H+  (cytosol)

11. Fatty acid biosynthesis (n-C18:1)
   Acetoacetyl-ACP + 7 Malonyl-[acyl-carrier protein] + 15 NADPH => 7 ACP + 7 co2tot + H2O + 15 NADP+ + Cis-octadec-11-enoyl-[acyl-carrier protein] (n-C18:1) + 125 H+  (cytosol)

12. 3-hydroxy-myristoyl-ACP synthesis
   Dodecanoyl-ACP (n-C12:0ACP) + Malonyl-[acyl-carrier protein] + NADPH + H2O => (R)-3-Hydroxytetradecanoyl-[acyl-carrier protein] + ACP + co2tot + NADP+ + 19 H+  (cytosol)

Subsystem: Membrane Lipid Metabolism